AGORA2 Acinetobacter calcoaceticus ANC 3811: Nucleotide interconversion
Organism: Acinetobacter calcoaceticus ANC 3811
64 reactions and 47 genes.

1. Adenylate Kinase, EC 2.7.4.3
   AMP + ATP ⇌ 2 ADP  (cytosol)
   Genes: 1217690.3.2081_17.peg

2. adenylate kinase (Inorganic triphosphate), EC 2.7.4.3
   AMP + triphosphate(5-) ⇌ ADP + Diphosphate  (cytosol)
   Genes: F935_RS10395 or WP_016138896.1

3. Adentylate Kinase (GTP), EC 2.7.4.10, 2.7.4.4
   AMP + GTP ⇌ ADP + GDP  (cytosol)
   Genes: 1217690.3.2081_17.peg

4. Adenylate Cyclase, EC 4.6.1.1
   ATP → 3,5-cyclic AMP(1-) + Diphosphate  (cytosol)
   Genes: (F935_RS06970 or F935_RS02300) or (F935_RS02300 or F935_RS06970)

5. 3, 5-Cyclic-Nucleotide Phosphodiesterase, EC 3.1.4.17, 3.1.4.53
   3,5-cyclic AMP(1-) + H2O → AMP + H+  (cytosol)
   Genes: F935_RS14075

6. ADPribose Diphosphatase, EC 3.6.1.13
   ADPribose + H2O → AMP + 2 H+ + alpha-D-Ribose 5-phosphate  (cytosol)
   Genes: F935_RS14070

7. Adenylosuccinate Synthase, EC 6.3.4.4
   L-aspartate + GTP + IMP → N6-(1,2-Dicarboxyethyl)-AMP + GDP + 2 H+ + phosphate  (cytosol)
   Genes: 1217690.3.1963.peg

8. Ap4A hydrolase, EC 3.6.1.41
   P(1),P(4)-bis(5-adenosyl) tetraphosphate(4-) + H2O → 2 ADP + 2 H+  (cytosol)
   Genes: F935_RS17980

9. 3, 5-Bisphosphate Nucleotidase, EC 3.1.3.7, 3.1.3.97
   H2O + adenosine 3,5-bismonophosphate(4-) → AMP + phosphate  (cytosol)
   Genes: F935_RS07020

10. 3,5-Cyclic-nucleotide 5-nucleotidohydrolase
   3,5-Cyclic nucleotide + H2O ⇌ Nucleoside 5-phosphate  (cytosol)
   Genes: F935_RS14075

11. Cytidylate Kinase (CMP), EC 2.7.4.14, 2.7.4.25
   ATP + CMP ⇌ ADP + CDP  (cytosol)
   Genes: F935_RS07140 or WP_016138296.1

12. adenylate kinase (CTP)
   AMP + CTP ⇌ ADP + CDP  (cytosol)
   Genes: 1217690.3.2081_17.peg

13. Nucleoside-Diphosphate Kinase (ATP:CDP), EC 2.7.4.6
   ATP + CDP ⇌ ADP + CTP  (cytosol)
   Genes: F935_RS12820 or ndk [WP_003654870.1]

14. dCTP deaminase, EC 3.5.4.13
   CTP + H2O + H+ → Ammonium + UTP  (cytosol)
   Genes: F935_RS11640 or WP_016139108.1

15. CTP Synthase (NH3), EC 6.3.4.2
   ATP + Ammonium + UTP → ADP + CTP + 2 H+ + phosphate  (cytosol)
   Genes: F935_RS05285 or (F935_RS10185 or WP_005303452.1)

16. Nucleoside-Diphosphate Kinase (ATP:UDP), EC 2.7.4.6
   ATP + UDP ⇌ ADP + UTP  (cytosol)
   Genes: 1217690.3.2562_16.peg

17. Uridine triphosphate:AMP phosphotransferase, EC 2.7.4.10
   AMP + UTP ⇌ ADP + UDP  (cytosol)
   Genes: 1217690.3.2081_17.peg

18. Ribonucleoside-Diphosphate Reductase (CDP), EC 1.17.4.1
   CDP + Reduced thioredoxin → dCDP + H2O + Oxidized thioredoxin  (cytosol)
   Genes: F935_RS11845 or F935_RS11840

19. adenylate kinase (dCTP)
   AMP + dCTP ⇌ ADP + dCDP  (cytosol)
   Genes: 1217690.3.2081_17.peg

20. Cytidylate Kinase (dCMP), EC 2.7.4.13, 2.7.4.14, 2.7.4.25
   ATP + dCMP ⇌ ADP + dCDP  (cytosol)
   Genes: F935_RS07140 or WP_016138296.1

21. Nucleoside-Diphosphate Kinase (ATP:dCDP), EC 2.7.4.6
   ATP + dCDP ⇌ ADP + dCTP  (cytosol)
   Genes: F935_RS12820 or ndk [WP_003654870.1]

22. dCTP deaminase, EC 3.5.4.13
   dCTP + H2O + H+ → dUTP + Ammonium  (cytosol)
   Genes: WP_016139108.1 or F935_RS11640

23. adenylate kinase (dUTP)
   AMP + dUTP ⇌ ADP + dUDP  (cytosol)
   Genes: 1217690.3.2081_17.peg

24. Nucleoside-Diphosphate Kinase (ATP:dUDP), EC 2.7.4.6
   ATP + dUDP ⇌ ADP + dUTP  (cytosol)
   Genes: F935_RS12820 or ndk [WP_003654870.1]

25. ATP:dUMP Phosphotransferase, EC 3.2.1.18
   ATP + dUMP ⇌ ADP + dUDP  (cytosol)
   Genes: (F935_RS16970 or WP_004789787.1) or WP_016137370.1

26. Deoxyguanylate Kinase (dGMP:ATP), EC 2.7.4.12, 2.7.4.13, 2.7.4.8
   ATP + dGMP ⇌ ADP + dGDP  (cytosol)
   Genes: (WP_004789787.1 or F935_RS16970) or WP_016139807.1 or (WP_004789787.1 or F935_RS16970)

27. adenylate kinase (dGTP)
   AMP + dGTP ⇌ ADP + dGDP  (cytosol)
   Genes: 1217690.3.2081_17.peg

28. Nucleoside-Diphosphate Kinase (ATP:dGDP), EC 2.7.4.6
   ATP + dGDP ⇌ ADP + dGTP  (cytosol)
   Genes: F935_RS12820 or ndk [WP_003654870.1]

29. Deoxyuridine Phosphorylase, EC 2.4.2.1, 2.4.2.2, 2.4.2.3, 2.4.2.4
   Deoxyuridine + phosphate ⇌ 2-Deoxy-D-ribose 1-phosphate + uracil  (cytosol)
   Genes: F935_RS15720

30. IMP Dehydrogenase, EC 1.1.1.205
   H2O + IMP + NAD+ → H+ + NADH + Xanthosine 5-phosphate  (cytosol)
   Genes: 1217690.3.2910_19.peg or 1217690.3.3481_19.peg

31. GMP Synthase, EC 6.3.5.2
   ATP + L-glutamine + H2O + Xanthosine 5-phosphate → AMP + L-glutamate + GMP + 2 H+ + Diphosphate  (cytosol)
   Genes: 1217690.3.1003_17.peg or 1217690.3.3222_17.peg

32. Guanylate Kinase (GMP:ATP), EC 2.7.4.8
   ATP + GMP ⇌ ADP + GDP  (cytosol)
   Genes: (WP_004789787.1 or F935_RS16970) or (F935_RS16970 or WP_004789787.1)

33. guanylate kinase (GMPdATP), EC 2.7.4.8
   dATP + GMP ⇌ dADP + GDP  (cytosol)
   Genes: WP_004789787.1 or F935_RS16970

34. adenylate kinase (dATP)
   AMP + dATP ⇌ ADP + dADP  (cytosol)
   Genes: 1217690.3.2081_17.peg

35. Nucleoside-Diphosphate Kinase (ATP:dADP), EC 2.7.4.6
   ATP + dADP ⇌ ADP + dATP  (cytosol)
   Genes: F935_RS12820 or ndk [WP_003654870.1]

36. ATP:AMP Phosphotransferase Ec:2.7.4.11
   ATP + dAMP(2-) ⇌ ADP + dADP  (cytosol)
   Genes: WP_016138896.1 or F935_RS10395

37. 5-Nucleotidase (GMP), EC 3.1.3.5
   GMP + H2O → Guanosine + phosphate  (cytosol)
   Genes: F935_RS00255 or F935_RS06245

38. Guanosine Aminohydrolase, EC 3.5.4.15
   Guanosine + H2O + H+ ⇌ Ammonium + xanthosine  (cytosol)
   Genes: F935_RS13585

39. Purine-Nucleoside Phosphorylase (Xanthosine), EC 2.4.2.-, 2.4.2.1
   phosphate + xanthosine ⇌ alpha-D-Ribose 1-phosphate + Xanthine  (cytosol)
   Genes: F935_RS15720 or F935_RS05950

40. Purine-Nucleoside Phosphorylase (Adenosine), EC 2.4.2.1
   Adenosine + phosphate ⇌ Adenine + alpha-D-Ribose 1-phosphate  (cytosol)
   Genes: F935_RS15720

41. 5-Nucleotidase (XMP), EC 3.1.3.5
   H2O + Xanthosine 5-phosphate → phosphate + xanthosine  (cytosol)
   Genes: F935_RS00255 or F935_RS06245

42. Inosine hydrolase, EC 3.2.2.8
   H2O + Inosine → Hypoxanthine + D-ribose  (cytosol)
   Genes: WP_016137154.1

43. Nucleoside-Diphosphate Kinase (ATP:GDP), EC 2.7.4.6
   ATP + GDP ⇌ ADP + GTP  (cytosol)
   Genes: F935_RS12820 or ndk [WP_003654870.1]

44. Nucleoside-Diphosphate Kinase (ATP:DIDP), EC 2.7.4.6
   ATP + dIDP ⇌ ADP + dITP(4-)  (cytosol)
   Genes: ndk [WP_003654870.1]

45. ATP:nucleoside-phosphate phosphotransferase
   ATP + Nucleoside phosphate ⇌ ADP + Nucleoside diphosphate  (cytosol)
   Genes: F935_RS16970 or WP_004789787.1

46. 5-Nucleotidase (dAMP), EC 3.1.3.5, 3.1.3.89
   dAMP(2-) + H2O → 2-deoxyadenosine + phosphate  (cytosol)
   Genes: F935_RS00255 or F935_RS06245

47. Deoxyadenosine Deaminase, EC 3.5.4.4
   2-deoxyadenosine + H2O + H+ → Deoxyinosine + Ammonium  (cytosol)
   Genes: WP_016139171.1 or WP_016138798.1 or F935_RS09875 or F935_RS11995

48. 5-Nucleotidase (AMP), EC 3.1.3.5
   AMP + H2O → Adenosine + phosphate  (cytosol)
   Genes: F935_RS00255 or F935_RS06245

49. Adenosine Kinase, EC 2.7.1.20, 2.7.1.74
   Adenosine + ATP → ADP + AMP + H+  (cytosol)
   Genes: WP_016139442.1 or F935_RS13690

50. 5-Nucleotidase (dGMP), EC 3.1.3.5, 3.1.3.89
   dGMP + H2O → Deoxyguanosine + phosphate  (cytosol)
   Genes: F935_RS00255 or F935_RS06245

51. 3, 5-Cyclic-Nucleotide Phosphodiesterase, EC 3.1.4.17, 3.1.4.35
   3,5-cyclic GMP(1-) + H2O → GMP + H+  (cytosol)
   Genes: F935_RS14075

52. guanosine-3,5-bis(diphosphate) 3-diphosphatase, EC 3.1.7.2
   H2O + Guanosine 3,5-bis(diphosphate) → GDP + Diphosphate  (cytosol)
   Genes: F935_RS16960

53. Ribonucleoside-Diphosphate Reductase (ADP), EC 1.17.4.1
   ADP + Reduced thioredoxin → dADP + H2O + Oxidized thioredoxin  (cytosol)
   Genes: F935_RS11845 or F935_RS11840

54. Ribonucleoside-Diphosphate Reductase (GDP), EC 1.17.4.1
   GDP + Reduced thioredoxin → dGDP + H2O + Oxidized thioredoxin  (cytosol)
   Genes: F935_RS11845 or F935_RS11840

55. Ribonucleoside-Diphosphate Reductase (UDP), EC 1.17.4.1
   Reduced thioredoxin + UDP → dUDP + H2O + Oxidized thioredoxin  (cytosol)
   Genes: F935_RS11845 or F935_RS11840

56. Sulfate Adenylyltransferase, EC 2.7.7.4
   ATP + H+ + sulfate → 5-adenylyl sulfate(2-) + Diphosphate  (cytosol)
   Genes: 1217690.3.2103_9.peg or 1217690.3.2104_10.peg

57. Adenylyl-Sulfate Kinase, EC 2.7.1.25
   5-adenylyl sulfate(2-) + ATP → ADP + H+ + Phosphoadenosine phosphosulfate  (cytosol)
   Genes: 1217690.3.2103_9.peg

58. Thymidylate Synthase, EC 2.1.1.45
   dUMP + 5,10-Methylenetetrahydrofolate → 7,8-Dihydrofolate + dTMP  (cytosol)
   Genes: 1217690.3.2600_20.peg

59. DTMP Kinase, EC 2.7.4.12, 2.7.4.13, 2.7.4.9
   ATP + dTMP → ADP + dTDP  (cytosol)
   Genes: F935_RS02010 or WP_016139807.1 or WP_016137370.1

60. adenylate kinase (dTTP)
   AMP + dTTP ⇌ ADP + dTDP  (cytosol)
   Genes: 1217690.3.2081_17.peg

61. Nucleoside-Diphosphate Kinase (ATP:dTDP), EC 2.7.4.6
   ATP + dTDP ⇌ ADP + dTTP  (cytosol)
   Genes: F935_RS12820 or ndk [WP_003654870.1]

62. UMP Kinase, EC 2.7.4.14, 2.7.4.22, 2.7.4.4
   ATP + UMP ⇌ ADP + UDP  (cytosol)
   Genes: (F935_RS10395 or WP_016138896.1) or (WP_004789787.1 or F935_RS16970)

63. ITPcytidine 5-phosphotransferase, EC 2.7.4.14
   Cytidine + ITP(3-) → CMP + H+ + IDP(3-)  (cytosol)
   Genes: F935_RS07140 or WP_016138296.1

64. Nucleoside-Diphosphate Kinase (ATP:IDP), EC 2.7.4.6
   ATP + IDP(3-) ⇌ ADP + ITP(3-)  (cytosol)
   Genes: F935_RS12820 or ndk [WP_003654870.1]

Genes: 1217690.3.2081_17.peg, F935_RS10395, WP_016138896.1, F935_RS06970, F935_RS02300, WP_016139442.1, F935_RS13690, F935_RS14070, 1217690.3.2103_9.peg, 1217690.3.1963.peg, F935_RS17980, F935_RS07020, F935_RS14075, F935_RS05285, F935_RS10185, WP_005303452.1, F935_RS07140, WP_016138296.1, WP_016139171.1, WP_016138798.1, F935_RS09875, F935_RS11995, WP_016139108.1, F935_RS11640, WP_004789787.1, F935_RS16970, WP_016139807.1, F935_RS02010, WP_016137370.1, F935_RS15720, 1217690.3.1003_17.peg, 1217690.3.3222_17.peg, 1217690.3.2910_19.peg, 1217690.3.3481_19.peg, WP_016137154.1, F935_RS12820, ndk, 1217690.3.2562_16.peg, F935_RS00255, F935_RS06245, F935_RS16960, F935_RS05950, F935_RS11845, F935_RS11840, 1217690.3.2104_10.peg, 1217690.3.2600_20.peg, F935_RS13585